AGORA2 Helicobacter pylori Hp P 28b: Glycerophospholipid metabolism
Organism: Helicobacter pylori Hp P 28b
149 reactions and 33 genes.
Reactions are grouped by the subsystem they have in other AGORA2 strains.

reaction | equation | compartment | EC | gene rule | PMID
S-adenosylhomocysteine nucleosidase | S-Adenosyl-L-homocysteine + H2O → Adenine + S-Ribosyl-L-homocysteine | cytoplasm | 3.2.2.9 | - | -
14-methyl-hexa-decanoyl-ACP[acyl-carrier-protein] transferase | 14-methyl-hexa-decanoyl-ACP + CoA ⇌ acyl carrier protein + fa12coa,Anteiso-C17:0 CoA Anteisoheptadecanoyl-CoA | cytoplasm | 2.3.1.180 | WP_001199047.1 or AYS38_RS00405 | -
2-methylbutanoyl-CoA[acyl-carrier-protein] transferase | 2-methylbutanoyl-CoA(4-) + acyl carrier protein ⇌ 2-methylbutanoyl-ACP,2-methylbutyryl-ACP + CoA | cytoplasm | 2.3.1.180 | WP_001199047.1 or AYS38_RS00405 | -
12-methyl-tetra-decanoyl-ACP[acyl-carrier-protein] transferase | 12-methyl-tetra-decanoyl-ACP + CoA ⇌ acyl carrier protein + fa4coa,Anteiso-C15:0 CoA Anteisopentadecanoyl-CoA | cytoplasm | 2.3.1.180 | WP_001199047.1 or AYS38_RS00405 | -
2-methylpropionyl-CoA[acyl-carrier-protein] transferase | acyl carrier protein + isobutyryl-CoA(4-) ⇌ 2-methylpropionyl-ACP,isobutyryl-ACP + CoA | cytoplasm | 2.3.1.180 | AYS38_RS00405 or WP_001199047.1 | -
14-methyl-pentadecanoyl-ACP[acyl-carrier-protein] transferase | 14-methyl-pentadecanoyl-ACP + CoA ⇌ acyl carrier protein + fa6coa,Iso-C16:0 CoA Isohexadecanoyl-CoA | cytoplasm | 2.3.1.180 | AYS38_RS00405 or WP_001199047.1 | -
15-methyl-hexa-decanoyl-ACP[acyl-carrier-protein] transferase | 15-methyl-hexa-decanoyl-ACP + CoA ⇌ acyl carrier protein + fa11coa, Iso-C17:0 CoA Isoheptadecanoyl-CoA | cytoplasm | 2.3.1.180 | WP_001199047.1 or AYS38_RS00405 | -
13-methyl-tetra-decanoyl-ACP[acyl-carrier-protein] transferase | 13-methyl-tetra-decanoyl-ACP + CoA ⇌ acyl carrier protein + fa3coa,Iso-C15:0 CoA Isopentadecanoyl-CoA | cytoplasm | 2.3.1.180 | AYS38_RS00405 or WP_001199047.1 | -
12-methyl-tridecanoyl-ACP[acyl-carrier-protein] transferase | 12-methyl-tridecanoyl-ACP + CoA ⇌ acyl carrier protein + fa1coa,Iso-C14:0 CoA Isotetradecanoyl-CoA | cytoplasm | 2.3.1.180 | AYS38_RS00405 or WP_001199047.1 | -
3-methylbutanoyl-CoA[acyl-carrier-protein] transferase | acyl carrier protein + Isovaleryl-CoA ⇌ 3-methylbutanoyl-ACP,isovaleryl-ACP + CoA | cytoplasm | 2.3.1.180 | AYS38_RS00405 or WP_001199047.1 | -
Malonyl CoAacyl carrier protein S malonyltransferase | acyl carrier protein + Malonyl-CoA → CoA + Malonyl-[acyl-carrier protein] | cytoplasm | - | AYS38_RS00405 or WP_001199047.1 | -
hexadecanoyl-ACP[acyl-carrier-protein] transferase | CoA + Palmitoyl-ACP (n-C16:0ACP) ⇌ acyl carrier protein + Palmitoyl-CoA (n-C16:0CoA) | cytoplasm | 2.3.1.180 | WP_001199047.1 or AYS38_RS00405 | -
stearyl-ACP[acyl-carrier-protein] transferase | CoA + Octadecanoyl-ACP (n-C18:0ACP) ⇌ acyl carrier protein + Stearoyl-CoA (n-C18:0CoA) | cytoplasm | 2.3.1.180 | AYS38_RS00405 or WP_001199047.1 | -
tetradecanoyl-ACP[acyl-carrier-protein] transferase | CoA + Myristoyl-ACP (n-C14:0ACP) ⇌ acyl carrier protein + Tetradecanoyl-CoA (n-C14:0CoA) | cytoplasm | 2.3.1.180 | AYS38_RS00405 or WP_001199047.1 | -
myristoyl-1-acylglycerol-3-phosphate O-acyltransferase | 1-tetradecanoyl-sn-glycerol 3-phosphate + Tetradecanoyl-CoA (n-C14:0CoA) → CoA + 1,2-ditetradecanoyl-sn-glycerol 3-phosphate | cytoplasm | 2.3.1.51 | WP_000841299.1 or AYS38_RS06465 | -
CDP-diacylglycerol synthetase (n-C14:0) | CTP + H+ + 1,2-ditetradecanoyl-sn-glycerol 3-phosphate → CDP-1,2-ditetradecanoylglycerol + Diphosphate | cytoplasm | 2.7.7.41 | AYS38_RS01020 or WP_000656957.1 | -
CDP-Diacylglycerol pyrophostatase (n-C14:0) | CDP-1,2-ditetradecanoylglycerol + H2O → CMP + 2 H+ + 1,2-ditetradecanoyl-sn-glycerol 3-phosphate | cytoplasm | 3.6.1.26 | AYS38_RS04440 | -
Phosphatidylglycerol synthase (n-C14:0) | CDP-1,2-ditetradecanoylglycerol + Glycerol 3-phosphate → CMP + H+ + Phosphatidylglycerophosphate (ditetradecanoyl, n-C14:0) | cytoplasm | 2.7.8.5 | AYS38_RS02080 or WP_001909878.1 | -
phosphatidylglycerol phosphate phosphatase (n-C14:0) | H2O + Phosphatidylglycerophosphate (ditetradecanoyl, n-C14:0) → Phosphatidylglycerol (ditetradecanoyl, n-C14:0) + phosphate | cytoplasm | 3.1.3.27 | WP_000357121.1 or AYS38_RS03780 | -
myristoyl-cardiolipin synthase | 2 Phosphatidylglycerol (ditetradecanoyl, n-C14:0) ⇌ cardiolipin (tetratetradecanoyl, n-C14:0) + Glycerol | cytoplasm | 2.7.8.- | AYS38_RS00900 | -
palmitoyl-cardiolipin synthase | 2 Phosphatidylglycerol (dihexadecanoyl, n-C16:0) ⇌ cardiolipin (tetrahexadecanoyl, n-C16:0) + Glycerol | cytoplasm | 2.7.8.- | AYS38_RS00900 | -
stearoyl-cardiolipin synthase | 2 Phosphatidylglycerol (dioctadecanoyl, n-C18:0) ⇌ cardiolipin (tetraoctadecanoyl, n-C18:0) + Glycerol | cytoplasm | 2.7.8.- | AYS38_RS00900 | -
anteisopentadecanoyl-cardiolipin synthase | 2 Phosphatidylglycerol (12-methyl-tetradecanoyl, anteiso-C15) ⇌ cardiolipin (12-methyl-tetradecanoyl, anteiso-C15) + Glycerol | cytoplasm | 2.7.8.- | AYS38_RS00900 | -
anteisoheptadecanoyl-cardiolipin synthase | 2 Phosphatidylglycerol (14-methyl-hexadecanoyl, anteiso-C17) ⇌ cardiolipin (14-methyl-hexadecanoyl, anteiso-C17) + Glycerol | cytoplasm | 2.7.8.- | AYS38_RS00900 | -
isotetradecanoyl-cardiolipin synthase | 2 Phosphatidylglycerol (12-methyltridecanoyl, iso-C14) ⇌ cardiolipin (12-methyl-tridecanoyl, iso-C14) + Glycerol | cytoplasm | 2.7.8.- | AYS38_RS00900 | -
isopentadecanoyl-cardiolipin synthase | 2 Phosphatidylglycerol (13-methyltetradecanoyl, iso-C15) ⇌ cardiolipin (13-methyl-tetradecanoyl, iso-C15) + Glycerol | cytoplasm | 2.7.8.- | AYS38_RS00900 | -
isohexadecanoyl-cardiolipin synthase | 2 Phosphatidylglycerol (14-methylpentadecanoyl, iso-C16) ⇌ cardiolipin (14-methyl-pentadecanoyl, iso-C16) + Glycerol | cytoplasm | 2.7.8.- | AYS38_RS00900 | -
isoheptadecanoyl-cardiolipin synthase | 2 Phosphatidylglycerol (15-methyl-hexadecanoyl, iso-C17) ⇌ cardiolipin (15-methyl-hexadecanoyl, iso-C17) + Glycerol | cytoplasm | 2.7.8.- | AYS38_RS00900 | -
Glycerol Kinase | ATP + Glycerol → ADP + Glycerol 3-phosphate + H+ | cytoplasm | 2.7.1.30 | - | -
glycerol-3-phosphate acyltransferase (C12:0) | Dodecanoyl-ACP (n-C12:0ACP) + Glycerol 3-phosphate → 1-acyl-sn-glycerol 3-phosphate(2-) + acyl carrier protein | cytoplasm | 2.3.1.15 | WP_001910281.1 or (AYS38_RS06805 and AYS38_RS00955) | -
1-tetradecanoyl-sn-glycerol 3-phosphate O-acyltransferase (n-C12:0) | 1-acyl-sn-glycerol 3-phosphate(2-) + Dodecanoyl-ACP (n-C12:0ACP) → acyl carrier protein + 1,2-didodecanoyl-sn-glycerol 3-phosphate | cytoplasm | 2.3.1.51 | AYS38_RS06465 or WP_000841299.1 | -
CDP-diacylglycerol synthetase (n-C12:0) | CTP + H+ + 1,2-didodecanoyl-sn-glycerol 3-phosphate → CDP-1,2-didodecanoylglycerol + Diphosphate | cytoplasm | 2.7.7.41 | WP_000656957.1 or AYS38_RS01020 | -
CDP-Diacylglycerol pyrophostatase (n-C12:0) | CDP-1,2-didodecanoylglycerol + H2O → CMP + 2 H+ + 1,2-didodecanoyl-sn-glycerol 3-phosphate | cytoplasm | 3.6.1.26 | AYS38_RS04440 | -
Phosphatidylglycerol synthase (n-C12:0) | CDP-1,2-didodecanoylglycerol + Glycerol 3-phosphate → CMP + H+ + Phosphatidylglycerophosphate (didodecanoyl, n-C12:0) | cytoplasm | 2.7.8.5 | WP_001909878.1 or AYS38_RS02080 | -
phosphatidylglycerol phosphate phosphatase (n-C14:0) | H2O + Phosphatidylglycerophosphate (didodecanoyl, n-C12:0) → Phosphatidylglycerol (didodecanoyl, n-C12:0) + phosphate | cytoplasm | 3.1.3.27 | AYS38_RS03780 or WP_000357121.1 | -
Phosphatidylserine syntase (n-C12:0) | CDP-1,2-didodecanoylglycerol + L-serine → CMP + H+ + phosphatidylserine (didodecanoyl, n-C12:0) | cytoplasm | 2.7.8.8 | AYS38_RS01810 or WP_001122213.1 | -
Phosphatidylserine decarboxylase (n-C12:0) | H+ + phosphatidylserine (didodecanoyl, n-C12:0) → CO2 + phosphatidylethanolamine (didodecanoyl, n-C12:0) | cytoplasm | 4.1.1.65 | WP_000226203.1 | -
glycerol-3-phosphate acyltransferase (C14:0) | Glycerol 3-phosphate + Myristoyl-ACP (n-C14:0ACP) → 1-tetradecanoyl-sn-glycerol 3-phosphate + acyl carrier protein | cytoplasm | 2.3.1.15 | WP_001910281.1 or (AYS38_RS06805 and AYS38_RS00955) | -
1-tetradecanoyl-sn-glycerol 3-phosphate O-acyltransferase (n-C14:0) | 1-tetradecanoyl-sn-glycerol 3-phosphate + Myristoyl-ACP (n-C14:0ACP) → acyl carrier protein + 1,2-ditetradecanoyl-sn-glycerol 3-phosphate | cytoplasm | 2.3.1.51 | AYS38_RS06465 or WP_000841299.1 | -
glycerol-3-phosphate acyltransferase (C14:1) | Glycerol 3-phosphate + cis-tetradec-7-enoyl-[acyl-carrier protein] (n-C14:1) → 1-tetradec-7-enoyl-sn-glycerol 3-phosphate + acyl carrier protein | cytoplasm | 2.3.1.15 | WP_001910281.1 or (AYS38_RS06805 and AYS38_RS00955) | -
1-tetradec-7-enoyl-sn-glycerol 3-phosphate O-acyltransferase (n-C14:1) | 1-tetradec-7-enoyl-sn-glycerol 3-phosphate + cis-tetradec-7-enoyl-[acyl-carrier protein] (n-C14:1) → acyl carrier protein + 1,2-ditetradec-7-enoyl-sn-glycerol 3-phosphate | cytoplasm | 2.3.1.51 | WP_000841299.1 or AYS38_RS06465 | -
CDP-diacylglycerol synthetase (n-C14:1) | CTP + H+ + 1,2-ditetradec-7-enoyl-sn-glycerol 3-phosphate → CDP-1,2-ditetradec-7-enoylglycerol + Diphosphate | cytoplasm | 2.7.7.41 | WP_000656957.1 or AYS38_RS01020 | -
CDP-Diacylglycerol pyrophostatase (n-C14:1) | CDP-1,2-ditetradec-7-enoylglycerol + H2O → CMP + 2 H+ + 1,2-ditetradec-7-enoyl-sn-glycerol 3-phosphate | cytoplasm | 3.6.1.26 | AYS38_RS04440 | -
Phosphatidylglycerol synthase (n-C14:1) | CDP-1,2-ditetradec-7-enoylglycerol + Glycerol 3-phosphate → CMP + H+ + Phosphatidylglycerophosphate (ditetradec-7-enoyl, n-C14:1) | cytoplasm | 2.7.8.5 | WP_001909878.1 or AYS38_RS02080 | -
phosphatidylglycerol phosphate phosphatase (n-C14:1) | H2O + Phosphatidylglycerophosphate (ditetradec-7-enoyl, n-C14:1) → Phosphatidylglycerol (ditetradec-7-enoyl, n-C14:1) + phosphate | cytoplasm | 3.1.3.27 | WP_000357121.1 or AYS38_RS03780 | -
Phosphatidylserine syntase (n-C14:1) | CDP-1,2-ditetradec-7-enoylglycerol + L-serine → CMP + H+ + phosphatidylserine (ditetradec-7-enoyl, n-C14:1) | cytoplasm | 2.7.8.8 | AYS38_RS01810 or WP_001122213.1 | -
Phosphatidylserine decarboxylase (n-C14:1) | H+ + phosphatidylserine (ditetradec-7-enoyl, n-C14:1) → CO2 + phosphatidylethanolamine (ditetradec-7-enoyl, n-C14:1) | cytoplasm | 4.1.1.65 | WP_000226203.1 | -
glycerol-3-phosphate acyltransferase (C16:0) | Glycerol 3-phosphate + Palmitoyl-ACP (n-C16:0ACP) → 1-hexadecanoyl-sn-glycerol 3-phosphate + acyl carrier protein | cytoplasm | 2.3.1.15 | WP_001910281.1 or (AYS38_RS06805 and AYS38_RS00955) | -
palmitoyl-1-acylglycerol-3-phosphate O-acyltransferase | 1-hexadecanoyl-sn-glycerol 3-phosphate + Palmitoyl-CoA (n-C16:0CoA) → CoA + 1,2-dihexadecanoyl-sn-glycerol 3-phosphate | cytoplasm | 2.3.1.51 | WP_000841299.1 or AYS38_RS06465 | -
CDP-diacylglycerol synthetase (n-C16:0) | CTP + H+ + 1,2-dihexadecanoyl-sn-glycerol 3-phosphate → CDP-1,2-dihexadecanoylglycerol + Diphosphate | cytoplasm | 2.7.7.41 | AYS38_RS01020 or WP_000656957.1 | -
CDP-Diacylglycerol pyrophostatase (n-C16:0) | CDP-1,2-dihexadecanoylglycerol + H2O → CMP + 2 H+ + 1,2-dihexadecanoyl-sn-glycerol 3-phosphate | cytoplasm | 3.6.1.26 | AYS38_RS04440 | -
Phosphatidylglycerol synthase (n-C16:0) | CDP-1,2-dihexadecanoylglycerol + Glycerol 3-phosphate → CMP + H+ + Phosphatidylglycerophosphate (dihexadecanoyl, n-C16:0) | cytoplasm | 2.7.8.5 | AYS38_RS02080 or WP_001909878.1 | -
phosphatidylglycerol phosphate phosphatase (n-C16:0) | H2O + Phosphatidylglycerophosphate (dihexadecanoyl, n-C16:0) → Phosphatidylglycerol (dihexadecanoyl, n-C16:0) + phosphate | cytoplasm | 3.1.3.27 | AYS38_RS03780 or WP_000357121.1 | -
Phosphatidylserine syntase (n-C16:0) | CDP-1,2-dihexadecanoylglycerol + L-serine → CMP + H+ + phosphatidylserine (dihexadecanoyl, n-C16:0) | cytoplasm | 2.7.8.8 | WP_001122213.1 or AYS38_RS01810 | -
Phosphatidylserine decarboxylase (n-C16:0) | H+ + phosphatidylserine (dihexadecanoyl, n-C16:0) → CO2 + phosphatidylethanolamine (dihexadecanoyl, n-C16:0) | cytoplasm | 4.1.1.65 | WP_000226203.1 | -
1-hexadecanoyl-sn-glycerol 3-phosphate O-acyltransferase (n-C16:0) | 1-hexadecanoyl-sn-glycerol 3-phosphate + Palmitoyl-ACP (n-C16:0ACP) → acyl carrier protein + 1,2-dihexadecanoyl-sn-glycerol 3-phosphate | cytoplasm | 2.3.1.51 | AYS38_RS06465 or WP_000841299.1 | -
glycerol-3-phosphate acyltransferase (C16:1) | Glycerol 3-phosphate + cis-hexadec-9-enoyl-[acyl-carrier protein] (n-C16:1) → 1-hexadec-9-enoyl-sn-glycerol 3-phosphate + acyl carrier protein | cytoplasm | 2.3.1.15 | WP_001910281.1 or (AYS38_RS00955 and AYS38_RS06805) | -
1-hexadec-7-enoyl-sn-glycerol 3-phosphate O-acyltransferase (n-C16:1) | 1-hexadec-9-enoyl-sn-glycerol 3-phosphate + cis-hexadec-9-enoyl-[acyl-carrier protein] (n-C16:1) → acyl carrier protein + 1,2-dihexadec-9-enoyl-sn-glycerol 3-phosphate | cytoplasm | 2.3.1.51 | WP_000841299.1 or AYS38_RS06465 | -
CDP-diacylglycerol synthetase (n-C16:1) | CTP + H+ + 1,2-dihexadec-9-enoyl-sn-glycerol 3-phosphate → CDP-1,2-dihexadec-9-enoylglycerol + Diphosphate | cytoplasm | 2.7.7.41 | AYS38_RS01020 or WP_000656957.1 | -
CDP-Diacylglycerol pyrophostatase (n-C16:1) | CDP-1,2-dihexadec-9-enoylglycerol + H2O → CMP + 2 H+ + 1,2-dihexadec-9-enoyl-sn-glycerol 3-phosphate | cytoplasm | 3.6.1.26 | AYS38_RS04440 | -
Phosphatidylglycerol synthase (n-C16:1) | CDP-1,2-dihexadec-9-enoylglycerol + Glycerol 3-phosphate → CMP + H+ + Phosphatidylglycerophosphate (dihexadec-9-enoyl, n-C16:1) | cytoplasm | 2.7.8.5 | AYS38_RS02080 or WP_001909878.1 | -
phosphatidylglycerol phosphate phosphatase (n-C16:1) | H2O + Phosphatidylglycerophosphate (dihexadec-9-enoyl, n-C16:1) → Phosphatidylglycerol (dihexadec-9-enoyl, n-C16:1) + phosphate | cytoplasm | 3.1.3.27 | AYS38_RS03780 or WP_000357121.1 | -
Phosphatidylserine syntase (n-C16:1) | CDP-1,2-dihexadec-9-enoylglycerol + L-serine → CMP + H+ + phosphatidylserine (dihexadec-9-enoyl, n-C16:1) | cytoplasm | 2.7.8.8 | AYS38_RS01810 or WP_001122213.1 | -
Phosphatidylserine decarboxylase (n-C16:1) | H+ + phosphatidylserine (dihexadec-9-enoyl, n-C16:1) → CO2 + phosphatidylethanolamine (dihexadec-9enoyl, n-C16:1) | cytoplasm | 4.1.1.65 | WP_000226203.1 | -
glycerol-3-phosphate acyltransferase (C18:0) | Glycerol 3-phosphate + Octadecanoyl-ACP (n-C18:0ACP) → 1-octadecanoyl-sn-glycerol 3-phosphate + acyl carrier protein | cytoplasm | 2.3.1.15 | WP_001910281.1 or (AYS38_RS00955 and AYS38_RS06805) | -
stearoyl-1-acylglycerol-3-phosphate O-acyltransferase | 1-octadecanoyl-sn-glycerol 3-phosphate + Stearoyl-CoA (n-C18:0CoA) → CoA + 1,2-dioctadecanoyl-sn-glycerol 3-phosphate | cytoplasm | 2.3.1.51 | WP_000841299.1 or AYS38_RS06465 | -
CDP-diacylglycerol synthetase (n-C18:0) | CTP + H+ + 1,2-dioctadecanoyl-sn-glycerol 3-phosphate → CDP-1,2-dioctadecanoylglycerol + Diphosphate | cytoplasm | 2.7.7.41 | AYS38_RS01020 or WP_000656957.1 | -
CDP-Diacylglycerol pyrophostatase (n-C18:0) | CDP-1,2-dioctadecanoylglycerol + H2O → CMP + 2 H+ + 1,2-dioctadecanoyl-sn-glycerol 3-phosphate | cytoplasm | 3.6.1.26 | AYS38_RS04440 | -
Phosphatidylglycerol synthase (n-C18:0) | CDP-1,2-dioctadecanoylglycerol + Glycerol 3-phosphate → CMP + H+ + Phosphatidylglycerophosphate (dioctadecanoyl, n-C18:0) | cytoplasm | 2.7.8.5 | WP_001909878.1 or AYS38_RS02080 | -
phosphatidylglycerol phosphate phosphatase (n-C18:0) | H2O + Phosphatidylglycerophosphate (dioctadecanoyl, n-C18:0) → Phosphatidylglycerol (dioctadecanoyl, n-C18:0) + phosphate | cytoplasm | 3.1.3.27 | WP_000357121.1 or AYS38_RS03780 | -
Phosphatidylserine syntase (n-C18:0) | CDP-1,2-dioctadecanoylglycerol + L-serine → CMP + H+ + phosphatidylserine (dioctadecanoyl, n-C18:0) | cytoplasm | 2.7.8.8 | WP_001122213.1 or AYS38_RS01810 | -
Phosphatidylserine decarboxylase (n-C18:0) | H+ + phosphatidylserine (dioctadecanoyl, n-C18:0) → CO2 + phosphatidylethanolamine (dioctadecanoyl, n-C18:0) | cytoplasm | 4.1.1.65 | WP_000226203.1 | -
1-octadecanoyl-sn-glycerol 3-phosphate O-acyltransferase (n-C18:0) | 1-octadecanoyl-sn-glycerol 3-phosphate + Octadecanoyl-ACP (n-C18:0ACP) → acyl carrier protein + 1,2-dioctadecanoyl-sn-glycerol 3-phosphate | cytoplasm | 2.3.1.51 | WP_000841299.1 or AYS38_RS06465 | -
glycerol-3-phosphate acyltransferase (C18:1) | Glycerol 3-phosphate + cis-octadec-11-enoyl-[acyl-carrier protein] (n-C18:1) → 1-octadec-11-enoyl-sn-glycerol 3-phosphate + acyl carrier protein | cytoplasm | 2.3.1.15 | WP_001910281.1 or (AYS38_RS06805 and AYS38_RS00955) | -
1-octadec-7-enoyl-sn-glycerol 3-phosphate O-acyltransferase (n-C18:1) | 1-octadec-11-enoyl-sn-glycerol 3-phosphate + cis-octadec-11-enoyl-[acyl-carrier protein] (n-C18:1) → acyl carrier protein + 1,2-dioctadec-11-enoyl-sn-glycerol 3-phosphate | cytoplasm | 2.3.1.51 | AYS38_RS06465 or WP_000841299.1 | -
CDP-diacylglycerol synthetase (n-C18:1) | CTP + H+ + 1,2-dioctadec-11-enoyl-sn-glycerol 3-phosphate → CDP-1,2-dioctadec-11-enoylglycerol + Diphosphate | cytoplasm | 2.7.7.41 | WP_000656957.1 or AYS38_RS01020 | -
CDP-Diacylglycerol pyrophostatase (n-C18:1) | CDP-1,2-dioctadec-11-enoylglycerol + H2O → CMP + 2 H+ + 1,2-dioctadec-11-enoyl-sn-glycerol 3-phosphate | cytoplasm | 3.6.1.26 | AYS38_RS04440 | -
Phosphatidylglycerol synthase (n-C18:1) | CDP-1,2-dioctadec-11-enoylglycerol + Glycerol 3-phosphate → CMP + H+ + Phosphatidylglycerophosphate (dioctadec-11-enoyl, n-C18:1) | cytoplasm | 2.7.8.5 | WP_001909878.1 or AYS38_RS02080 | -
phosphatidylglycerol phosphate phosphatase (n-C18:1) | H2O + Phosphatidylglycerophosphate (dioctadec-11-enoyl, n-C18:1) → Phosphatidylglycerol (dioctadec-11-enoyl, n-C18:1) + phosphate | cytoplasm | 3.1.3.27 | WP_000357121.1 or AYS38_RS03780 | -
Phosphatidylserine syntase (n-C18:1) | CDP-1,2-dioctadec-11-enoylglycerol + L-serine → CMP + H+ + phosphatidylserine (dioctadec-11-enoyl, n-C18:1) | cytoplasm | 2.7.8.8 | WP_001122213.1 or AYS38_RS01810 | -
Phosphatidylserine decarboxylase (n-C18:1) | H+ + phosphatidylserine (dioctadec-11-enoyl, n-C18:1) → CO2 + phosphatidylethanolamine (dioctadec-11-enoyl, n-C18:1) | cytoplasm | 4.1.1.65 | WP_000226203.1 | -
anteisopentadecanoyl-glycerol-3-phosphate O-acyltransferase | fa4coa,Anteiso-C15:0 CoA Anteisopentadecanoyl-CoA + Glycerol 3-phosphate + H+ → 1-anteisopentadecanoyl-sn-glycerol 3-phosphate (12-methyl-tetradecanoyl, anteiso-C15) + CoA | cytoplasm | 2.3.1.15 | WP_001910281.1 or (AYS38_RS00955 and AYS38_RS06805) | -
anteisopentadecanoyl-1-acylglycerol-3-phosphate O-acyltransferase | 1-anteisopentadecanoyl-sn-glycerol 3-phosphate (12-methyl-tetradecanoyl, anteiso-C15) + fa4coa,Anteiso-C15:0 CoA Anteisopentadecanoyl-CoA → CoA + H+ + 1,2-dianteisopentadecanoyl-sn-glycerol 3-phosphate (12-methyl-tetradecanoyl, anteiso-C15) | cytoplasm | 2.3.1.51 | AYS38_RS06465 or WP_000841299.1 | -
anteisopentadecanoyl-phosphatidate cytidylyltransferase | CTP + H+ + 1,2-dianteisopentadecanoyl-sn-glycerol 3-phosphate (12-methyl-tetradecanoyl, anteiso-C15) → CDP-1,2-dianteisopentadecanoylglycerol (12-methyl-tetradecanoyl, anteiso-C15) + Diphosphate | cytoplasm | 2.7.7.41 | WP_000656957.1 or AYS38_RS01020 | -
anteisopentadecanoyl-CDPdiacylglycerolsn-glycerol-3-phosphate 3-phosphatidyltransferase | CDP-1,2-dianteisopentadecanoylglycerol (12-methyl-tetradecanoyl, anteiso-C15) + Glycerol 3-phosphate → CMP + H+ + Phosphatidylglycerophosphate (12-methyl-tetradecanoyl, anteiso-C15) | cytoplasm | 2.7.8.5 | AYS38_RS02080 or WP_001909878.1 | -
anteisopentadecanoyl-Phosphatidylglycerophosphate phosphohydrolase | H2O + Phosphatidylglycerophosphate (12-methyl-tetradecanoyl, anteiso-C15) → Phosphatidylglycerol (12-methyl-tetradecanoyl, anteiso-C15) + phosphate | cytoplasm | 3.1.3.27 | WP_000357121.1 or AYS38_RS03780 | -
anteisopentadecanoyl-CDPdiacylglycerol-serine O-phosphatidyltransferase | CDP-1,2-dianteisopentadecanoylglycerol (12-methyl-tetradecanoyl, anteiso-C15) + L-serine → CMP + H+ + Phosphatidylserine (12-methyl-tetradecanoyl, anteiso-C15) | cytoplasm | 2.7.8.8 | AYS38_RS01810 or WP_001122213.1 | -
anteisopentadecanoyl-phosphatidylserine decarboxylase | H+ + Phosphatidylserine (12-methyl-tetradecanoyl, anteiso-C15) → CO2 + Phosphatidylethanolamine (12-methyl-tetradecanoyl, anteiso-C15) | cytoplasm | 4.1.1.65 | WP_000226203.1 | -
anteisoheptadecanoyl-glycerol-3-phosphate O-acyltransferase | fa12coa,Anteiso-C17:0 CoA Anteisoheptadecanoyl-CoA + Glycerol 3-phosphate → 1-anteisoheptadecanoyl-sn-glycerol 3-phosphate (14-methyl-hexadecanoyl, anteiso-C17) + CoA | cytoplasm | 2.3.1.15 | WP_001910281.1 or (AYS38_RS00955 and AYS38_RS06805) | -
anteisoheptadecanoyl-1-acylglycerol-3-phosphate O-acyltransferase | 1-anteisoheptadecanoyl-sn-glycerol 3-phosphate (14-methyl-hexadecanoyl, anteiso-C17) + fa12coa,Anteiso-C17:0 CoA Anteisoheptadecanoyl-CoA → CoA + 1,2-dianteisoheptadecanoyl-sn-glycerol 3-phosphate (14-methyl-hexadecanoyl, anteiso-C17) | cytoplasm | 2.3.1.51 | WP_000841299.1 or AYS38_RS06465 | -
anteisoheptadecanoyl-phosphatidate cytidylyltransferase | CTP + H+ + 1,2-dianteisoheptadecanoyl-sn-glycerol 3-phosphate (14-methyl-hexadecanoyl, anteiso-C17) → CDP-1,2-dianteisoheptadecanoylglycerol (14-methyl-hexadecanoyl, anteiso-C17) + Diphosphate | cytoplasm | 2.7.7.41 | AYS38_RS01020 or WP_000656957.1 | -
anteisoheptadecanoyl-CDPdiacylglycerolsn-glycerol-3-phosphate 3-phosphatidyltransferase | CDP-1,2-dianteisoheptadecanoylglycerol (14-methyl-hexadecanoyl, anteiso-C17) + Glycerol 3-phosphate → CMP + H+ + Phosphatidylglycerophosphate (14-methyl-hexadecanoyl, anteiso-C17) | cytoplasm | 2.7.8.5 | AYS38_RS02080 or WP_001909878.1 | -
anteisoheptadecanoyl-Phosphatidylglycerophosphate phosphohydrolase | H2O + Phosphatidylglycerophosphate (14-methyl-hexadecanoyl, anteiso-C17) → Phosphatidylglycerol (14-methyl-hexadecanoyl, anteiso-C17) + phosphate | cytoplasm | 3.1.3.27 | WP_000357121.1 or AYS38_RS03780 | -
anteisoheptadecanoyl-CDPdiacylglycerol-serine O-phosphatidyltransferase | CDP-1,2-dianteisoheptadecanoylglycerol (14-methyl-hexadecanoyl, anteiso-C17) + L-serine → CMP + H+ + Phosphatidylserine (14-methyl-hexadecanoyl, anteiso-C17) | cytoplasm | 2.7.8.8 | AYS38_RS01810 or WP_001122213.1 | -
anteisoheptadecanoyl-phosphatidylserine decarboxylase | H+ + Phosphatidylserine (14-methyl-hexadecanoyl, anteiso-C17) → CO2 + Phosphatidylethanolamine (14-methyl-hexadecanoyl, anteiso-C17) | cytoplasm | 4.1.1.65 | WP_000226203.1 | -
isotetradecanoyl-glycerol-3-phosphate O-acyltransferase | Glycerol 3-phosphate + H+ + fa1coa,Iso-C14:0 CoA Isotetradecanoyl-CoA → 1-isotetradecanoyl-sn-glycerol 3-phosphate (12-methyl-tridecanoyl, iso-C14) + CoA | cytoplasm | 2.3.1.15 | WP_001910281.1 or (AYS38_RS06805 and AYS38_RS00955) | -
isotetradecanoyl-1-acylglycerol-3-phosphate O-acyltransferase | 1-isotetradecanoyl-sn-glycerol 3-phosphate (12-methyl-tridecanoyl, iso-C14) + fa1coa,Iso-C14:0 CoA Isotetradecanoyl-CoA → CoA + H+ + 1,2-diisotetradecanoyl-sn-glycerol 3-phosphate (12-methyl-tridecanoyl, iso-C14) | cytoplasm | 2.3.1.51 | AYS38_RS06465 or WP_000841299.1 | -
isotetradecanoyl-phosphatidate cytidylyltransferase | CTP + H+ + 1,2-diisotetradecanoyl-sn-glycerol 3-phosphate (12-methyl-tridecanoyl, iso-C14) → CDP-1,2-diisotetradecanoylglycerol (12-methyl-tridecanoyl, iso-C14) + Diphosphate | cytoplasm | 2.7.7.41 | AYS38_RS01020 or WP_000656957.1 | -
isotetradecanoyl-CDPdiacylglycerolsn-glycerol-3-phosphate 3-phosphatidyltransferase | CDP-1,2-diisotetradecanoylglycerol (12-methyl-tridecanoyl, iso-C14) + Glycerol 3-phosphate → CMP + H+ + Phosphatidylglycerophosphate (12-methyltridecanoyl, iso-C14) | cytoplasm | 2.7.8.5 | AYS38_RS02080 or WP_001909878.1 | -
isotetradecanoyl-Phosphatidylglycerophosphate phosphohydrolase | H2O + Phosphatidylglycerophosphate (12-methyltridecanoyl, iso-C14) → Phosphatidylglycerol (12-methyltridecanoyl, iso-C14) + phosphate | cytoplasm | 3.1.3.27 | WP_000357121.1 or AYS38_RS03780 | -
isotetradecanoyl-CDPdiacylglycerol-serine O-phosphatidyltransferase | CDP-1,2-diisotetradecanoylglycerol (12-methyl-tridecanoyl, iso-C14) + L-serine → CMP + H+ + Phosphatidylserine (12-methyl-tridecanoyl, iso-C14) | cytoplasm | 2.7.8.8 | WP_001122213.1 or AYS38_RS01810 | -
isotetradecanoyl-phosphatidylserine decarboxylase | H+ + Phosphatidylserine (12-methyl-tridecanoyl, iso-C14) → CO2 + Phosphatidylethanolamine (12-methyl-tridecanoyl, iso-C14) | cytoplasm | 4.1.1.65 | WP_000226203.1 | -
isopentadecanoyl-glycerol-3-phosphate O-acyltransferase | Glycerol 3-phosphate + H+ + fa3coa,Iso-C15:0 CoA Isopentadecanoyl-CoA → 1-isopentadecanoyl-sn-glycerol 3-phosphate (13-methyl-tetradecanoyl, iso-C15) + CoA | cytoplasm | 2.3.1.15 | WP_001910281.1 or (AYS38_RS00955 and AYS38_RS06805) | -
isopentadecanoyl-1-acylglycerol-3-phosphate O-acyltransferase | 1-isopentadecanoyl-sn-glycerol 3-phosphate (13-methyl-tetradecanoyl, iso-C15) + fa3coa,Iso-C15:0 CoA Isopentadecanoyl-CoA → CoA + H+ + 1,2-diisopentadecanoyl-sn-glycerol 3-phosphate (13-methyl-tetradecanoyl, iso-C15) | cytoplasm | 2.3.1.51 | AYS38_RS06465 or WP_000841299.1 | -
isopentadecanoyl-phosphatidate cytidylyltransferase | CTP + H+ + 1,2-diisopentadecanoyl-sn-glycerol 3-phosphate (13-methyl-tetradecanoyl, iso-C15) → CDP-1,2-diisopentadecanoylglycerol (13-methyl-tetradecanoyl, iso-C15) + Diphosphate | cytoplasm | 2.7.7.41 | AYS38_RS01020 or WP_000656957.1 | -
isopentadecanoyl-CDPdiacylglycerolsn-glycerol-3-phosphate 3-phosphatidyltransferase | CDP-1,2-diisopentadecanoylglycerol (13-methyl-tetradecanoyl, iso-C15) + Glycerol 3-phosphate → CMP + H+ + Phosphatidylglycerophosphate (13-methyltetradecanoyl, iso-C15) | cytoplasm | 2.7.8.5 | AYS38_RS02080 or WP_001909878.1 | -
isopentadecanoyl-Phosphatidylglycerophosphate phosphohydrolase | H2O + Phosphatidylglycerophosphate (13-methyltetradecanoyl, iso-C15) → Phosphatidylglycerol (13-methyltetradecanoyl, iso-C15) + phosphate | cytoplasm | 3.1.3.27 | WP_000357121.1 or AYS38_RS03780 | -
isopentadecanoyl-CDPdiacylglycerol-serine O-phosphatidyltransferase | CDP-1,2-diisopentadecanoylglycerol (13-methyl-tetradecanoyl, iso-C15) + L-serine → CMP + H+ + Phosphatidylserine (13-methyl-tetradecanoyl, iso-C15) | cytoplasm | 2.7.8.8 | AYS38_RS01810 or WP_001122213.1 | -
isopentadecanoyl-phosphatidylserine decarboxylase | H+ + Phosphatidylserine (13-methyl-tetradecanoyl, iso-C15) → CO2 + Phosphatidylethanolamine (13-methyl-tetradecanoyl, iso-C15) | cytoplasm | 4.1.1.65 | WP_000226203.1 | -
isohexadecanoyl-glycerol-3-phosphate O-acyltransferase | Glycerol 3-phosphate + H+ + fa6coa,Iso-C16:0 CoA Isohexadecanoyl-CoA → 1-isohexadecanoyl-sn-glycerol 3-phosphate (14-methyl-pentadecanoyl, iso-C16) + CoA | cytoplasm | 2.3.1.15 | WP_001910281.1 or (AYS38_RS00955 and AYS38_RS06805) | -
isohexadecanoyl-1-acylglycerol-3-phosphate O-acyltransferase | 1-isohexadecanoyl-sn-glycerol 3-phosphate (14-methyl-pentadecanoyl, iso-C16) + fa6coa,Iso-C16:0 CoA Isohexadecanoyl-CoA → CoA + H+ + 1,2-diisohexadecanoyl-sn-glycerol 3-phosphate (14-methyl-pentadecanoyl, iso-C16) | cytoplasm | 2.3.1.51 | AYS38_RS06465 or WP_000841299.1 | -
isohexadecanoyl-phosphatidate cytidylyltransferase | CTP + H+ + 1,2-diisohexadecanoyl-sn-glycerol 3-phosphate (14-methyl-pentadecanoyl, iso-C16) → CDP-1,2-diisohexadecanoylglycerol (14-methyl-pentadecanoyl, iso-C16) + Diphosphate | cytoplasm | 2.7.7.41 | AYS38_RS01020 or WP_000656957.1 | -
isohexadecanoyl-CDPdiacylglycerolsn-glycerol-3-phosphate 3-phosphatidyltransferase | CDP-1,2-diisohexadecanoylglycerol (14-methyl-pentadecanoyl, iso-C16) + Glycerol 3-phosphate → CMP + H+ + Phosphatidylglycerophosphate (14-methylpentadecanoyl, iso-C16) | cytoplasm | 2.7.8.5 | AYS38_RS02080 or WP_001909878.1 | -
isohexadecanoyl-Phosphatidylglycerophosphate phosphohydrolase | H2O + Phosphatidylglycerophosphate (14-methylpentadecanoyl, iso-C16) → Phosphatidylglycerol (14-methylpentadecanoyl, iso-C16) + phosphate | cytoplasm | 3.1.3.27 | AYS38_RS03780 or WP_000357121.1 | -
isohexadecanoyl-CDPdiacylglycerol-serine O-phosphatidyltransferase | CDP-1,2-diisohexadecanoylglycerol (14-methyl-pentadecanoyl, iso-C16) + L-serine → CMP + H+ + Phosphatidylserine (14-methyl-pentadecanoyl, iso-C16) | cytoplasm | 2.7.8.8 | WP_001122213.1 or AYS38_RS01810 | -
isohexadecanoyl-phosphatidylserine decarboxylase | H+ + Phosphatidylserine (14-methyl-pentadecanoyl, iso-C16) → CO2 + Phosphatidylethanolamine (14-methyl-pentadecanoyl, iso-C16) | cytoplasm | 4.1.1.65 | WP_000226203.1 | -
isoheptadecanoyl-glycerol-3-phosphate O-acyltransferase | Glycerol 3-phosphate + fa11coa, Iso-C17:0 CoA Isoheptadecanoyl-CoA → 1-isoheptadecanoyl-sn-glycerol 3-phosphate (15-methyl-hexadecanoyl, iso-C17) + CoA | cytoplasm | 2.3.1.15 | WP_001910281.1 or (AYS38_RS00955 and AYS38_RS06805) | -
isoheptadecanoyl-1-acylglycerol-3-phosphate O-acyltransferase | 1-isoheptadecanoyl-sn-glycerol 3-phosphate (15-methyl-hexadecanoyl, iso-C17) + fa11coa, Iso-C17:0 CoA Isoheptadecanoyl-CoA → CoA + 1,2-diisoheptadecanoyl-sn-glycerol 3-phosphate (15-methyl-hexadecanoyl, iso-C17) | cytoplasm | 2.3.1.51 | WP_000841299.1 or AYS38_RS06465 | -
isoheptadecanoyl-phosphatidate cytidylyltransferase | CTP + H+ + 1,2-diisoheptadecanoyl-sn-glycerol 3-phosphate (15-methyl-hexadecanoyl, iso-C17) → CDP-1,2-diisoheptadecanoylglycerol (15-methyl-hexadecanoyl, iso-C17) + Diphosphate | cytoplasm | 2.7.7.41 | WP_000656957.1 or AYS38_RS01020 | -
isoheptadecanoyl-CDPdiacylglycerolsn-glycerol-3-phosphate 3-phosphatidyltransferase | CDP-1,2-diisoheptadecanoylglycerol (15-methyl-hexadecanoyl, iso-C17) + Glycerol 3-phosphate → CMP + H+ + Phosphatidylglycerophosphate (15-methyl-hexadecanoyl, iso-C17) | cytoplasm | 2.7.8.5 | AYS38_RS02080 or WP_001909878.1 | -
isoheptadecanoyl-Phosphatidylglycerophosphate phosphohydrolase | H2O + Phosphatidylglycerophosphate (15-methyl-hexadecanoyl, iso-C17) → Phosphatidylglycerol (15-methyl-hexadecanoyl, iso-C17) + phosphate | cytoplasm | 3.1.3.27 | WP_000357121.1 or AYS38_RS03780 | -
isoheptadecanoyl-CDPdiacylglycerol-serine O-phosphatidyltransferase | CDP-1,2-diisoheptadecanoylglycerol (15-methyl-hexadecanoyl, iso-C17) + L-serine → CMP + H+ + Phosphatidylserine (15-methyl-hexadecanoyl, iso-C17) | cytoplasm | 2.7.8.8 | WP_001122213.1 or AYS38_RS01810 | -
isoheptadecanoyl-phosphatidylserine decarboxylase | H+ + Phosphatidylserine (15-methyl-hexadecanoyl, iso-C17) → CO2 + Phosphatidylethanolamine (15-methyl-hexadecanoyl, iso-C17) | cytoplasm | 4.1.1.65 | WP_000226203.1 | -
Glycerol-3-Phosphate Dehydrogenase (NAD) | Glycerol 3-phosphate + NAD+ ⇌ Dihydroxyacetone phosphate + H+ + NADH | cytoplasm | 1.1.1.94 | AYS38_RS04905 or AYS38_RS04905 | -
glycerol-3-phosphate dehydrogenase (NADP) | Glycerol 3-phosphate + NADP+ → Dihydroxyacetone phosphate + H+ + NADPH | cytoplasm | 1.1.1.94 | AYS38_RS04905 or AYS38_RS04905 | -
Phosphatidylserine syntase (n-C14:0) | CDP-1,2-ditetradecanoylglycerol + L-serine → CMP + H+ + phosphatidylserine (ditetradecanoyl, n-C14:0) | cytoplasm | 2.7.8.8 | AYS38_RS01810 or WP_001122213.1 | -
Phosphatidylserine decarboxylase (n-C14:0) | H+ + phosphatidylserine (ditetradecanoyl, n-C14:0) → CO2 + phosphatidylethanolamine (ditetradecanoyl, n-C14:0) | cytoplasm | 4.1.1.65 | WP_000226203.1 | -
N-Acyl-L-amino-acid amidohydrolase | N-Acyl-L-amino acid + H2O ⇌ R total + H+ + L-2-Amino acid | cytoplasm | - | WP_000339211.1 | -
6-carboxyhexanoate-CoA ligase | ATP + CoA + Pimelate → AMP + Pimeloyl-CoA + Diphosphate | cytoplasm | 6.2.1.14 | - | -
Choline dehydrogenase (NADP) | Choline + NADP+ ⇌ betaine aldehyde + H+ + NADPH | cytoplasm | - | AYS38_RS06640 or AYS38_RS03280 | -
diacylglycerol kinase (n-C12:0) | 1,2-Diacyl-sn-glycerol (didodecanoyl, n-C12:0) + ATP → ADP + H+ + 1,2-didodecanoyl-sn-glycerol 3-phosphate | cytoplasm | 2.7.1.107 | WP_001279223.1 or AYS38_RS03180 | -
diacylglycerol kinase (n-C14:0) | 1,2-Diacyl-sn-glycerol (ditetradecanoyl, n-C14:0) + ATP → ADP + H+ + 1,2-ditetradecanoyl-sn-glycerol 3-phosphate | cytoplasm | 2.7.1.107 | WP_001279223.1 or AYS38_RS03180 | -
diacylglycerol kinase (n-C14:1) | 1,2-Diacyl-sn-glycerol (ditetradec-7-enoyl, n-C14:1) + ATP → ADP + H+ + 1,2-ditetradec-7-enoyl-sn-glycerol 3-phosphate | cytoplasm | 2.7.1.107 | WP_001279223.1 or AYS38_RS03180 | -
diacylglycerol kinase (n-C16:0) | 1,2-Diacyl-sn-glycerol (dihexadecanoyl, n-C16:0) + ATP → ADP + H+ + 1,2-dihexadecanoyl-sn-glycerol 3-phosphate | cytoplasm | 2.7.1.107 | WP_001279223.1 or AYS38_RS03180 | -
diacylglycerol kinase (n-C16:1) | 1,2-Diacyl-sn-glycerol (dihexadec-9-enoyl, n-C16:1) + ATP → ADP + H+ + 1,2-dihexadec-9-enoyl-sn-glycerol 3-phosphate | cytoplasm | 2.7.1.107 | WP_001279223.1 or AYS38_RS03180 | -
diacylglycerol kinase (n-C18:0) | 1,2-Diacyl-sn-glycerol (dioctadecanoyl, n-C18:0) + ATP → ADP + H+ + 1,2-dioctadecanoyl-sn-glycerol 3-phosphate | cytoplasm | 2.7.1.107 | AYS38_RS03180 or WP_001279223.1 | -
diacylglycerol kinase (n-C18:1) | 1,2-Diacyl-sn-glycerol (dioctadec-11-enoyl, n-C18:1) + ATP → ADP + H+ + 1,2-dioctadec-11-enoyl-sn-glycerol 3-phosphate | cytoplasm | 2.7.1.107 | WP_001279223.1 or AYS38_RS03180 | -
Ethanolamine-Phosphate Cytidylyltransferase | (2-Aminoethyl)phosphonate + CTP + H+ → CMP-2-aminoethylphosphonate + Diphosphate | cytoplasm | 2.7.7.14 | AYS38_RS06410 | -
Phosphatidylcholine:Sterol O-Acyltransferase | cholesterol + Phosphatidylcholine → lysophosphatidylcholine + cholesterol ester | cytoplasm | 2.3.1.43 | WP_000491899.1 or AYS38_RS02690 | -
Lysolecithin 2,3-acylmutase | 2-Acyl-Sn-Glycero-3-Phosphocholine ⇌ lysophosphatidylcholine | cytoplasm | - | AYS38_RS06110 or WP_000688436.1 or AYS38_RS00335 | -
anteisoheptadecanoyl-Diacylglycerol kinase | 1,2-Dianteisoheptadecanoyl-sn-glycerol + ATP → ADP + H+ + 1,2-dianteisoheptadecanoyl-sn-glycerol 3-phosphate (14-methyl-hexadecanoyl, anteiso-C17) | cytoplasm | 2.7.1.107 | AYS38_RS03180 or WP_001279223.1 | -
anteisopentadecanoyl-Diacylglycerol kinase | 1,2-Dianteisopentadecanoyl-sn-glycerol + ATP → ADP + H+ + 1,2-dianteisopentadecanoyl-sn-glycerol 3-phosphate (12-methyl-tetradecanoyl, anteiso-C15) | cytoplasm | 2.7.1.107 | AYS38_RS03180 or WP_001279223.1 | -
isoheptadecanoyl-Diacylglycerol kinase | 1,2-Diisoheptadecanoyl-sn-glycerol + ATP → ADP + H+ + 1,2-diisoheptadecanoyl-sn-glycerol 3-phosphate (15-methyl-hexadecanoyl, iso-C17) | cytoplasm | 2.7.1.107 | AYS38_RS03180 or WP_001279223.1 | -
isohexadecanoyl-Diacylglycerol kinase | 1,2-Diisohexadecanoyl-sn-glycerol + ATP → ADP + H+ + 1,2-diisohexadecanoyl-sn-glycerol 3-phosphate (14-methyl-pentadecanoyl, iso-C16) | cytoplasm | 2.7.1.107 | WP_001279223.1 or AYS38_RS03180 | -
isopentadecanoyl-Diacylglycerol kinase | 1,2-Diisopentadecanoyl-sn-glycerol + ATP → ADP + H+ + 1,2-diisopentadecanoyl-sn-glycerol 3-phosphate (13-methyl-tetradecanoyl, iso-C15) | cytoplasm | 2.7.1.107 | AYS38_RS03180 or WP_001279223.1 | -
isotetradecanoyl-Diacylglycerol kinase | 1,2-Diisotetradecanoyl-sn-glycerol + ATP → ADP + H+ + 1,2-diisotetradecanoyl-sn-glycerol 3-phosphate (12-methyl-tridecanoyl, iso-C14) | cytoplasm | 2.7.1.107 | AYS38_RS03180 or WP_001279223.1 | -
CTP:N-methylethanolamine-phosphate cytidylyltransferase | N-methylethanolaminium phosphate(1-) + CTP + H+ ⇌ CDP-N-methylethanolamine + Diphosphate | cytoplasm | - | AYS38_RS02065 | -
Phosphoethanolamine Cytidyltransferase | CTP + O-phosphonatoethanaminium(1-) + H+ → CDP-ethanolamine(1-) + Diphosphate | cytoplasm | 2.7.7.14 | AYS38_RS06410 | -
Alkyl Acylglycerol Phosphoethanolamine Transferase | 1-alkyl 2-acylglycerol + CDP-ethanolamine(1-) + H+ → 1-alkyl 2-acylglycerol 3-phosphoethanolamine + CMP + H2O | cytoplasm | - | AYS38_RS02280 or WP_000967161.1 | -